Lipoic acid metabolism - Bacillus subtilis subsp. spizizenii W23
KEGG pathway bss00785
Organism: Bacillus subtilis subsp. spizizenii W23 (Prokaryotes > Bacteria > Bacilli > Bacillus)
The steps and any description are KEGG's general ones. This genome's genes are matched to them by orthology.
Class: Metabolism > Metabolism of cofactors and vitamins

[Pyruvate oxidation, pyruvate => acetyl-CoA (module M00307, complete in this genome)]
1) Pyruvate + Thiamin diphosphate => 2-(alpha-Hydroxyethyl)thiamine diphosphate. Pyruvate + Thiamin diphosphate <=> 2-(alpha-Hydroxyethyl)thiamine diphosphate + CO2 (R00014, EC 1.2.4.1). Catalysed by pyruvate dehydrogenase E1 component subunit alpha: pdhA (BSUW23_07500); pyruvate dehydrogenase E1 component subunit beta: pdhB (BSUW23_07505).
2) 2-(alpha-Hydroxyethyl)thiamine diphosphate + Enzyme N6-(lipoyl)lysine <=> [Dihydrolipoyllysine-residue acetyltransferase] S-acetyldihydrolipoyllysine + Thiamin diphosphate (R03270, EC 1.2.4.1). Catalysed by pyruvate dehydrogenase E1 component subunit alpha: pdhA; pyruvate dehydrogenase E1 component subunit beta: pdhB.
3) [Dihydrolipoyllysine-residue acetyltransferase] S-acetyldihydrolipoyllysine => Acetyl-CoA + Enzyme N6-(dihydrolipoyl)lysine. Acetyl-CoA + Enzyme N6-(dihydrolipoyl)lysine <=> CoA + [Dihydrolipoyllysine-residue acetyltransferase] S-acetyldihydrolipoyllysine (R02569, EC 2.3.1.12). Catalysed by pyruvate dehydrogenase E2 component (dihydrolipoyllysine-residue acetyltransferase): acoC (BSUW23_04100), pdhC (BSUW23_07510).
  Alternative to steps 1-3: Pyruvate => Acetyl-CoA. Pyruvate + CoA + NAD+ <=> Acetyl-CoA + CO2 + NADH + H+ (R00209, EC 1.2.1.104). Catalysed by pyruvate dehydrogenase E1 component subunit alpha: pdhA; pyruvate dehydrogenase E1 component subunit beta: pdhB; dihydrolipoyl dehydrogenase: lpdV (BSUW23_11895), acoL (BSUW23_04105), pdhD (BSUW23_07515); pyruvate dehydrogenase E2 component (dihydrolipoyllysine-residue acetyltransferase): acoC, pdhC.
4) Enzyme N6-(dihydrolipoyl)lysine <=> Enzyme N6-(lipoyl)lysine. Enzyme N6-(dihydrolipoyl)lysine + NAD+ <=> Enzyme N6-(lipoyl)lysine + NADH + H+ (R07618, EC 1.8.1.4). Catalysed by dihydrolipoyl dehydrogenase: lpdV, acoL, pdhD.

[Glycine cleavage system (module M00621, complete in this genome)]
1) Glycine + Lipoylprotein <=> [Protein]-S8-aminomethyldihydrolipoyllysine + CO2 (R03425, EC 1.4.4.2). Catalysed by glycine cleavage system P protein (glycine dehydrogenase) subunit 1: gcvPA (BSUW23_12160); glycine cleavage system P protein (glycine dehydrogenase) subunit 2: gcvPB (BSUW23_12155).
2) [Protein]-S8-aminomethyldihydrolipoyllysine + Tetrahydrofolate <=> Dihydrolipoylprotein + 5,10-Methylenetetrahydrofolate + Ammonia (R04125, EC 2.1.2.10). Catalysed by glycine cleavage system T protein (aminomethyltransferase): gcvT (BSUW23_12165).
3) Dihydrolipoylprotein <=> Lipoylprotein. Dihydrolipoylprotein + NAD+ <=> Lipoylprotein + NADH + H+ (R03815, EC 1.8.1.4). Catalysed by dihydrolipoyl dehydrogenase: lpdV, acoL, pdhD.
4) From the substrate of step 2: Glycine + Tetrahydrofolate => Ammonia + 5,10-Methylenetetrahydrofolate. Glycine + Tetrahydrofolate + NAD+ <=> 5,10-Methylenetetrahydrofolate + Ammonia + CO2 + NADH + H+ (R01221, EC 1.4.1.27). Catalysed by glycine cleavage system P protein (glycine dehydrogenase) subunit 1: gcvPA; glycine cleavage system P protein (glycine dehydrogenase) subunit 2: gcvPB; dihydrolipoyl dehydrogenase: lpdV, acoL, pdhD; glycine cleavage system T protein (aminomethyltransferase): gcvT; glycine cleavage system H protein: BSUW23_16040.

[Lipoic acid biosynthesis, animals and bacteria, octanoyl-ACP => dihydrolipoyl-H => dihydrolipoyl-E2 (module M00883, complete in this genome)]
1) Octanoyl-[acp] => [Glycine cleavage system H]-N6-octanoyl-L-lysine. Octanoyl-[acp] + Glycine cleavage system H <=> [Glycine cleavage system H]-N6-octanoyl-L-lysine + Acyl-carrier protein (R12428, EC 2.3.1.181). Catalysed by lipoyl(octanoyl) transferase: yqhM (BSUW23_12145).
2) [Glycine cleavage system H]-N6-octanoyl-L-lysine => Dihydrolipoylprotein. [Glycine cleavage system H]-N6-octanoyl-L-lysine + [Fe-S] cluster scaffold protein carrying a [4Fe-4S]2+ cluster + 2 S-Adenosyl-L-methionine + 2 Reduced [2Fe-2S] ferredoxin + 8 H+ <=> Dihydrolipoylprotein + [Fe-S] cluster scaffold protein + 2 Hydrogen sulfide + 4 Fe2+ + 2 L-Methionine + 2 5'-Deoxyadenosine + 2 Oxidized [2Fe-2S] ferredoxin (R12424, EC 2.8.1.8). Catalysed by lipoyl synthase: lipA (BSUW23_15765).
3) Dihydrolipoylprotein => Enzyme N6-(dihydrolipoyl)lysine. Dihydrolipoylprotein + Lipoyl-carrier protein E2 <=> Glycine cleavage system H + Enzyme N6-(dihydrolipoyl)lysine (R12432, EC 2.3.1.204). Catalysed by lipoyl-[GcvH]:protein N-lipoyltransferase: ywfL (BSUW23_18590).

[Further reactions]
  [Lipoyl-carrier protein E2]-N6-octanoyl-L-lysine => Enzyme N6-(dihydrolipoyl)lysine. [Lipoyl-carrier protein E2]-N6-octanoyl-L-lysine + [Fe-S] cluster scaffold protein carrying a [4Fe-4S]2+ cluster + 2 S-Adenosyl-L-methionine + 2 Reduced [2Fe-2S] ferredoxin + 8 H+ <=> Enzyme N6-(dihydrolipoyl)lysine + [Fe-S] cluster scaffold protein + 2 Hydrogen sulfide + 4 Fe2+ + 2 L-Methionine + 2 5'-Deoxyadenosine + 2 Oxidized [2Fe-2S] ferredoxin (R12423, EC 2.8.1.8). Catalysed by lipoyl synthase: lipA.
  Links Enzyme N6-(dihydrolipoyl)lysine + 2-Methylpropanoyl-CoA and [Dihydrolipoyllysine-residue (2-methylpropanoyl)transferase] S-(2-methylpropanoyl)dihydrolipoyllysine. 2-Methylpropanoyl-CoA + Enzyme N6-(dihydrolipoyl)lysine <=> CoA + [Dihydrolipoyllysine-residue (2-methylpropanoyl)transferase] S-(2-methylpropanoyl)dihydrolipoyllysine (R02662, EC 2.3.1.168). Catalysed by 2-oxoisovalerate dehydrogenase E2 component (dihydrolipoyl transacylase): bkdB (BSUW23_11880).
  Links Enzyme N6-(dihydrolipoyl)lysine + (S)-2-Methylbutanoyl-CoA and [Dihydrolipoyllysine-residue (2-methylpropanoyl)transferase] S-(2-methylbutanoyl)dihydrolipoyllysine. (S)-2-Methylbutanoyl-CoA + Enzyme N6-(dihydrolipoyl)lysine <=> CoA + [Dihydrolipoyllysine-residue (2-methylpropanoyl)transferase] S-(2-methylbutanoyl)dihydrolipoyllysine (R03174, EC 2.3.1.168). Catalysed by 2-oxoisovalerate dehydrogenase E2 component (dihydrolipoyl transacylase): bkdB.
  Links Enzyme N6-(dihydrolipoyl)lysine + 3-Methylbutanoyl-CoA and [Dihydrolipoyllysine-residue (2-methylpropanoyl)transferase] S-(3-methylbutanoyl)dihydrolipoyllysine. 3-Methylbutanoyl-CoA + Enzyme N6-(dihydrolipoyl)lysine <=> CoA + [Dihydrolipoyllysine-residue (2-methylpropanoyl)transferase] S-(3-methylbutanoyl)dihydrolipoyllysine (R04097, EC 2.3.1.168). Catalysed by 2-oxoisovalerate dehydrogenase E2 component (dihydrolipoyl transacylase): bkdB.
  2-Oxoglutarate + Thiamin diphosphate => 3-Carboxy-1-hydroxypropyl-ThPP. 2-Oxoglutarate + Thiamin diphosphate <=> 3-Carboxy-1-hydroxypropyl-ThPP + CO2 (R00621, EC 1.2.4.2). Catalysed by 2-oxoglutarate dehydrogenase E1 component: odhA (BSUW23_10350).
  3-Carboxy-1-hydroxypropyl-ThPP + Enzyme N6-(lipoyl)lysine <=> [Dihydrolipoyllysine-residue succinyltransferase] S-succinyldihydrolipoyllysine + Thiamin diphosphate (R03316, EC 1.2.4.2). Catalysed by 2-oxoglutarate dehydrogenase E1 component: odhA.
  Links Thiamin diphosphate + 3-Methyl-2-oxobutanoic acid and 2-Methyl-1-hydroxypropyl-ThPP. 3-Methyl-2-oxobutanoic acid + Thiamin diphosphate <=> 2-Methyl-1-hydroxypropyl-ThPP + CO2 (R07599, EC 1.2.4.4). Catalysed by 2-oxoisovalerate dehydrogenase E1 component subunit alpha: bkdAA (BSUW23_11890); 2-oxoisovalerate dehydrogenase E1 component subunit beta: bkdAB (BSUW23_11885).
  Links 2-Methyl-1-hydroxypropyl-ThPP + Enzyme N6-(lipoyl)lysine and Thiamin diphosphate + [Dihydrolipoyllysine-residue (2-methylpropanoyl)transferase] S-(2-methylpropanoyl)dihydrolipoyllysine. 2-Methyl-1-hydroxypropyl-ThPP + Enzyme N6-(lipoyl)lysine <=> [Dihydrolipoyllysine-residue (2-methylpropanoyl)transferase] S-(2-methylpropanoyl)dihydrolipoyllysine + Thiamin diphosphate (R07600, EC 1.2.4.4). Catalysed by 2-oxoisovalerate dehydrogenase E1 component subunit alpha: bkdAA; 2-oxoisovalerate dehydrogenase E1 component subunit beta: bkdAB.
  Links Thiamin diphosphate + 4-Methyl-2-oxopentanoate and 3-Methyl-1-hydroxybutyl-ThPP. 4-Methyl-2-oxopentanoate + Thiamin diphosphate <=> 3-Methyl-1-hydroxybutyl-ThPP + CO2 (R07601, EC 1.2.4.4). Catalysed by 2-oxoisovalerate dehydrogenase E1 component subunit alpha: bkdAA; 2-oxoisovalerate dehydrogenase E1 component subunit beta: bkdAB.
  Links 3-Methyl-1-hydroxybutyl-ThPP + Enzyme N6-(lipoyl)lysine and Thiamin diphosphate + [Dihydrolipoyllysine-residue (2-methylpropanoyl)transferase] S-(3-methylbutanoyl)dihydrolipoyllysine. 3-Methyl-1-hydroxybutyl-ThPP + Enzyme N6-(lipoyl)lysine <=> [Dihydrolipoyllysine-residue (2-methylpropanoyl)transferase] S-(3-methylbutanoyl)dihydrolipoyllysine + Thiamin diphosphate (R07602, EC 1.2.4.4). Catalysed by 2-oxoisovalerate dehydrogenase E1 component subunit alpha: bkdAA; 2-oxoisovalerate dehydrogenase E1 component subunit beta: bkdAB.
  Links Thiamin diphosphate + (S)-3-Methyl-2-oxopentanoic acid and 2-Methyl-1-hydroxybutyl-ThPP. (S)-3-Methyl-2-oxopentanoic acid + Thiamin diphosphate <=> 2-Methyl-1-hydroxybutyl-ThPP + CO2 (R07603, EC 1.2.4.4). Catalysed by 2-oxoisovalerate dehydrogenase E1 component subunit alpha: bkdAA; 2-oxoisovalerate dehydrogenase E1 component subunit beta: bkdAB.
  Links 2-Methyl-1-hydroxybutyl-ThPP + Enzyme N6-(lipoyl)lysine and Thiamin diphosphate + [Dihydrolipoyllysine-residue (2-methylpropanoyl)transferase] S-(2-methylbutanoyl)dihydrolipoyllysine. 2-Methyl-1-hydroxybutyl-ThPP + Enzyme N6-(lipoyl)lysine <=> [Dihydrolipoyllysine-residue (2-methylpropanoyl)transferase] S-(2-methylbutanoyl)dihydrolipoyllysine + Thiamin diphosphate (R07604, EC 1.2.4.4). Catalysed by 2-oxoisovalerate dehydrogenase E1 component subunit alpha: bkdAA; 2-oxoisovalerate dehydrogenase E1 component subunit beta: bkdAB.
  [Dihydrolipoyllysine-residue succinyltransferase] S-glutaryldihydrolipoyllysine => Enzyme N6-(dihydrolipoyl)lysine + Glutaryl-CoA. Glutaryl-CoA + Enzyme N6-(dihydrolipoyl)lysine <=> CoA + [Dihydrolipoyllysine-residue succinyltransferase] S-glutaryldihydrolipoyllysine (R02571, EC 2.3.1.61). Catalysed by 2-oxoglutarate dehydrogenase E2 component (dihydrolipoamide succinyltransferase): odhB (BSUW23_10345).
  [Dihydrolipoyllysine-residue succinyltransferase] S-succinyldihydrolipoyllysine => Succinyl-CoA + Enzyme N6-(dihydrolipoyl)lysine. Succinyl-CoA + Enzyme N6-(dihydrolipoyl)lysine <=> CoA + [Dihydrolipoyllysine-residue succinyltransferase] S-succinyldihydrolipoyllysine (R02570, EC 2.3.1.61). Catalysed by 2-oxoglutarate dehydrogenase E2 component (dihydrolipoamide succinyltransferase): odhB.
  (R)-Lipoate => Lipoyl-AMP. ATP + (R)-Lipoate <=> Diphosphate + Lipoyl-AMP (R07770, EC 6.3.1.20). Catalysed by lipoate---protein ligase: yhfJ (BSUW23_05185).
  Octanoic acid => [Lipoyl-carrier protein E2]-N6-octanoyl-L-lysine. ATP + Octanoic acid + Lipoyl-carrier protein E2 <=> [Lipoyl-carrier protein E2]-N6-octanoyl-L-lysine + AMP + Diphosphate (R12429, EC 6.3.1.20). Catalysed by lipoate---protein ligase: yhfJ.
  (R)-Lipoate => Lipoylprotein. ATP + (R)-Lipoate + Glycine cleavage system H <=> Lipoylprotein + AMP + Diphosphate (R12433, EC 6.3.1.20). Catalysed by lipoate---protein ligase: yhfJ.
  Dihydrolipoate => Dihydrolipoyl-AMP. ATP + Dihydrolipoate <=> Dihydrolipoyl-AMP + Diphosphate (R12434). Catalysed by lipoate---protein ligase: yhfJ.
  (R)-Lipoate => Enzyme N6-(lipoyl)lysine. ATP + (R)-Lipoate + Lipoyl-carrier protein E2 <=> Enzyme N6-(lipoyl)lysine + AMP + Diphosphate (R12449, EC 6.3.1.20). Catalysed by lipoate---protein ligase: yhfJ.

[Modules complete in this genome]
  Glycine cleavage system (M00621)
  Pyruvate oxidation, pyruvate => acetyl-CoA (M00307)
  Lipoic acid biosynthesis, animals and bacteria, octanoyl-ACP => dihydrolipoyl-H => dihydrolipoyl-E2 (M00883)
